Alanine and aspartate metabolism in Escherichia coli 93 0624
Subsystem of AGORA2 Escherichia coli 93 0624, a genome-scale metabolic model of Escherichia coli 93 0624, version 2.01. It holds 12 reactions and 18 genes.

- L-alanine <=> D-alanine in the cytosol. Alanine Racemase (EC 5.1.1.1), encoded by 869680.4.650.peg or 869680.4.4856.peg.
- 2 D-alanine + ATP => ADP + D-Alanyl-D-alanine + H+ + phosphate in the cytosol. D-alanine--D-alanine ligase (EC 6.3.2.4), no gene assigned.
- D-alanine + FAD + H2O => FADH2 + Ammonium + Pyruvate in the cytosol. D-Amino acid dehydrogenase (EC 1.4.99.1), encoded by EC930624_RS21580 or WP_001266908.1.
- N-acetyl-L-aspartate(2-) + H2O => Acetate + L-aspartate in the cytosol. N-Acetyl-L-Aspartate Amidohydrolase (EC 3.5.1.15), encoded by EC930624_RS00770.
- L-aspartate + ATP + L-citrulline => AMP + N(omega)-(L-Arginino)succinate + H+ + Diphosphate in the cytosol. Argininosuccinate Synthase (EC 6.3.4.5), encoded by 869680.4.2929_23.peg.
- N(omega)-(L-Arginino)succinate <=> L-arginine + Fumarate in the cytosol. Argininosuccinate Lyase (EC 4.3.2.1), encoded by 869680.4.4948_26.peg or 869680.4.692_25.peg.
- L-aspartate + ATP + L-glutamine + H2O => AMP + L-asparagine + L-glutamate + H+ + Diphosphate in the cytosol. Asparagine Synthase (Glutamine-Hydrolysing) (EC 6.3.5.4), encoded by 869680.4.377_11.peg.
- L-aspartate + ATP + Ammonium <=> ADP + L-asparagine + H+ + phosphate in the cytosol. L Aspartate ammonia ligase ADP forming, encoded by EC930624_RS05695.
- L-asparagine + H2O => L-aspartate + Ammonium in the cytosol. L-Asparagine Amidohydrolase / Cyanoamino Acid Metabolism / Nitrogen Metabolism Ec:3.5.1.1 Ec:3.5.1.38, encoded by 869680.4.4200_15.peg or 869680.4.5099_16.peg.
- L-aspartate + ATP + Ammonium => AMP + L-asparagine + H+ + Diphosphate in the cytosol. asparagine synthetase (EC 6.3.1.1), encoded by 869680.4.3715.peg.
- L-aspartate => Fumarate + Ammonium in the cytosol. L-aspartase (EC 4.3.1.1), encoded by WP_000069437.1 or EC930624_RS10120.
- 2-Oxoglutarate + L-aspartate <=> L-glutamate + Oxaloacetate in the cytosol. Aspartate Transaminase (EC 2.6.1.1), encoded by 869680.4.1254.peg or 869680.4.1729.peg or 869680.4.967.peg.

Genes: 869680.4.650.peg, 869680.4.4856.peg, 869680.4.4948_26.peg, 869680.4.692_25.peg, 869680.4.2929_23.peg, 869680.4.377_11.peg, 869680.4.3715.peg, EC930624_RS05695, WP_000069437.1, EC930624_RS10120, 869680.4.1254.peg, 869680.4.1729.peg, 869680.4.967.peg, EC930624_RS21580, WP_001266908.1, EC930624_RS00770, 869680.4.4200_15.peg, 869680.4.5099_16.peg